One subsystem of AGORA2 Campylobacter jejuni subsp jejuni D2600, a genome-scale metabolic model of Campylobacter jejuni subsp jejuni D2600, version 2.01: 20 reactions and 22 genes.

- Ethanol + Nicotinamide adenine dinucleotide ⇌ Acetaldehyde + proton + Nicotinamide adenine dinucleotide - reduced in the cytosol. alcohol dehydrogenase (ethanol) (EC 1.1.1.1, 1.1.1.71), encoded by (WP_002864264.1 or KY3_RS03710) or (KY3_RS03710 or WP_002864264.1).
- Acetaldehyde + Water + Nicotinamide adenine dinucleotide → Acetate + 2 proton + Nicotinamide adenine dinucleotide - reduced in the cytosol. Aldehyde Dehydrogenase (Acetaldehyde, NAD) (EC 1.2.1.3, 1.2.1.5), encoded by WP_002868188.1 or WP_002868187.1.
- Acetate + ATP + Coenzyme A → Acetyl-CoA + AMP + Diphosphate in the cytosol. Acetyl Coenzyme A Synthetase (EC 6.2.1.1), encoded by KY3_RS03755 or WP_002868366.1.
- D-Glycerate 2-phosphate ⇌ Water + Phosphoenolpyruvate in the cytosol. Enolase (EC 4.2.1.11), encoded by 1093789.3.681_3.peg.
- ADP + proton + Phosphoenolpyruvate → ATP + Pyruvate in the cytosol. Pyruvate Kinase (EC 2.7.1.40), encoded by 1093789.3.1658_36.peg.
- L-lactate + Nicotinamide adenine dinucleotide ⇌ proton + Nicotinamide adenine dinucleotide - reduced + Pyruvate in the cytosol. L-Lactate Dehydrogenase (EC 1.1.1.27), encoded by (WP_002868587.1 or KY3_RS01285) or (WP_002868587.1 or KY3_RS01285).
- ATP + Water + Pyruvate → AMP + 2 proton + Phosphoenolpyruvate + hydrogenphosphate in the cytosol. phosphoenolpyruvate synthase (EC 2.7.9.2), encoded by KY3_RS02335.
- D-Fructose 1,6-bisphosphate ⇌ Dihydroxyacetone phosphate + Glyceraldehyde 3-phosphate in the cytosol. Fructose-Bisphosphate Aldolase (EC 4.1.2.13), encoded by 1093789.3.159_5.peg.
- Dihydroxyacetone phosphate ⇌ Glyceraldehyde 3-phosphate in the cytosol. Triose-Phosphate Isomerase (EC 5.3.1.1), encoded by 1093789.3.1212_45.peg.
- Glyceraldehyde 3-phosphate + Nicotinamide adenine dinucleotide + hydrogenphosphate ⇌ 3-Phospho-D-glyceroyl phosphate + proton + Nicotinamide adenine dinucleotide - reduced in the cytosol. Glyceraldehyde-3-Phosphate Dehydrogenase (EC 1.2.1.12, 1.2.1.59), encoded by 1093789.3.1214_11.peg.
- 3-Phospho-D-glyceroyl phosphate ⇌ 2,3-bisphosphonato-D-glycerate(5-) + proton in the cytosol. Diphosphoglyceromutase (EC 5.4.2.4), encoded by KY3_RS02390.
- Glyceraldehyde 3-phosphate + Nicotinamide adenine dinucleotide phosphate + hydrogenphosphate ⇌ 3-Phospho-D-glyceroyl phosphate + proton + Nicotinamide adenine dinucleotide phosphate - reduced in the cytosol. D-Glyceraldehyde-3-phosphate:NADP+ oxidoreductase(phosphorylating) (EC 1.2.1.13, 1.2.1.59), encoded by 1093789.3.422_12.peg.
- 3-Phospho-D-glycerate + ATP ⇌ 3-Phospho-D-glyceroyl phosphate + ADP in the cytosol. Phosphoglycerate Kinase (EC 2.7.2.3), encoded by 1093789.3.1213_30.peg.
- D-Fructose 1,6-bisphosphate + Water → D-Fructose 6-phosphate + hydrogenphosphate in the cytosol. Fructose-Bisphosphatase (EC 3.1.3.11), encoded by 1093789.3.303_8.peg.
- beta-D-glucose 6-phosphate ⇌ D-Fructose 6-phosphate in the cytosol. beta-D-Glucose 6-phosphate ketol-isomerase (EC 5.3.1.9), encoded by KY3_RS03765 or WP_002868365.1.
- D-Glucose 6-phosphate ⇌ D-Fructose 6-phosphate in the cytosol. Glucose-6-Phosphate Isomerase (EC 5.3.1.9), encoded by 1093789.3.919_27.peg.
- D-Glycerate 2-phosphate ⇌ 3-Phospho-D-glycerate in the cytosol. Phosphoglycerate Mutase (EC 5.4.2.1, 5.4.2.11, 5.4.2.12), encoded by 1093789.3.479_34.peg.
- D-Glucose 1-phosphate ⇌ D-Glucose 6-phosphate in the cytosol. Phosphoglucomutase (EC 5.4.2.2, 5.4.2.5, 5.4.2.8), encoded by KY3_RS02390.
- D-Glucose 6-phosphate ⇌ beta-D-glucose 6-phosphate in the cytosol. alpha-D-Glucose 6-phosphate ketol-isomerase (EC 5.3.1.9), encoded by WP_002868365.1 or KY3_RS03765.
- D-Glyceraldehyde + Water + Nicotinamide adenine dinucleotide ⇌ D-glycerate + 2 proton + Nicotinamide adenine dinucleotide - reduced in the cytosol. D-Glyceraldehyde:NAD+ Oxidoreductase Ec:1.2.1.3, encoded by WP_002868187.1 or WP_002868188.1.

Subsystem: Glycolysis/gluconeogenesis